# Nucleotide excision repair - Flagellimonas sp. HMM57
KEGG pathway flg03420
Organism: Flagellimonas sp. HMM57 (Prokaryotes > Bacteria > Bacteroidota > Flagellimonas)
Genes are placed on KEGG's reference pathway by orthology. The organism may not use every step.
Class: Genetic Information Processing > Replication and repair

Nucleotide excision repair (NER) is a mechanism to recognize and repair bulky DNA damage caused by compounds, environmental carcinogens, and exposure to UV-light. In humans hereditary defects in the NER pathway are linked to at least three diseases: xeroderma pigmentosum (XP), Cockayne syndrome (CS), and trichothiodystrophy (TTD). The repair of damaged DNA involves at least 30 polypeptides within two different sub-pathways of NER known as transcription-coupled repair (TCR-NER) and global genome repair (GGR-NER). TCR refers to the expedited repair of lesions located in the actively transcribed strand of genes by RNA polymerase II (RNAP II). In GGR-NER the first step of damage recognition involves XPC-hHR23B complex together with XPE complex (in prokaryotes, uvrAB complex). The following steps of GGR-NER and TCR-NER are similar.

Genes:
* mfd (LV716_05740): transcription-repair coupling factor [K03723; EC 5.6.2.4]
* uvrA (LV716_15885): excinuclease ABC subunit UvrA [K03701]
* uvrA (LV716_17220): excinuclease ABC subunit UvrA [K03701]
* uvrB (LV716_13075): excinuclease ABC subunit UvrB [K03702]
* uvrC (LV716_09125): excinuclease ABC subunit UvrC [K03703]
* LV716_15825: UvrD-helicase domain-containing protein [K03657; EC 5.6.2.4]
* polA (LV716_04220): DNA polymerase I [K02335; EC 2.7.7.7]
* ligA (LV716_15165): NAD-dependent DNA ligase LigA [K01972; EC 6.5.1.2]
